AGORA 1.03 Bacteroides fragilis NCTC 9343, a genome-scale metabolic model of Bacteroides fragilis NCTC 9343: subsystems with one or two reactions

1. 4-Nitrophenyl phosphate phosphohydrolase
   4-nitrophenyl phosphate(2-) + H2O => H+ + phosphate + 4-Hydroxynitrobenzene, p-Nitrophenol  (cytosol)
   Genes: 6666666.58860.peg.997 or 6666666.58860.peg.427
Subsystem: Aminobenzoate degradation

1. 2 aminoethylphosphonate pyruvate transaminase
   (2-Aminoethyl)phosphonate + pyruvate => L-alanine + Phosphonoacetaldehyde  (cytosol)
   Genes: 6666666.58860.peg.3653 or 6666666.58860.peg.1918
Subsystem: Phosphonate and phosphinate metabolism

1. Alcohol Dehydrogenase (Methanol), EC 1.1.1.244
   methanol + NAD+ <=> formaldehyde + H+ + NADH  (cytosol)
2. Carboxylic Acid Dissociation
   CO2 + H2O <=> H+ + Bicarbonate  (cytosol)
   Genes: 6666666.58860.peg.3246
Subsystem: Miscellaneous

1. aldehyde dehydrogenase (formaldehyde, NAD), EC 1.2.1.46
   formaldehyde + H2O + NAD+ => Formate + 2 H+ + NADH  (cytosol)
Subsystem: Methane metabolism

1. Alanyl Aminopeptidase (Cys-Gly), EC 3.4.11.1, 3.4.11.2, 3.4.11.23
   L-cysteinylglycine + H2O => L-cysteine + Glycine  (cytosol)
   Genes: (6666666.58860.peg.713 or 6666666.58860.peg.3197) or 6666666.58860.peg.605 or (6666666.58860.peg.4172 or 6666666.58860.peg.2656)
Subsystem: Glutathione metabolism

1. Aspartate 1-Decarboxylase, EC 4.1.1.11, 4.1.1.15
   L-aspartate(1-) + H+ => beta-alanine + CO2  (cytosol)
   Genes: 6666666.58860.peg.935
Subsystem: beta-Alanine metabolism

1. 4-carboxymuconolactone decarboxylase, EC 4.1.1.44
   2-Carboxy-2,5-dihydro-5-oxofuran-2-acetate + H+ => 5-Oxo-4,5-dihydrofuran-2-acetate + CO2  (cytosol)
   Genes: 6666666.58860.peg.2168
Subsystem: Benzoate degradation

1. Glucose-1-Phosphate Thymidylyltransferase, EC 2.7.7.24
   dTTP + D-Glucose 1-phosphate + H+ => dTDP-glucose(2-) + Diphosphate  (cytosol)
   Genes: 6666666.58860.peg.3670 or 6666666.58860.peg.3619 or 6666666.58860.peg.3875 or 6666666.58860.peg.1545 or 6666666.58860.peg.1021
2. DTDPglucose 4, 6-Dehydratase, EC 4.2.1.46
   dTDP-glucose(2-) => dTDP-4-dehydro-6-deoxy-alpha-D-glucose(2-) + H2O  (cytosol)
   Genes: 6666666.58860.peg.3403 or 6666666.58860.peg.1549 or 6666666.58860.peg.3669 or 6666666.58860.peg.2225
Subsystem: Nucleotide sugar metabolism

1. glutamyl-tRNA reductase, EC 1.2.1.70
   L-Glutamyl-tRNA(Glu) + H+ + NADPH => L-Glutamate 1-semialdehyde + NADP+ + tRNA (Glu)  (cytosol)
2. Glutamyl-tRNA synthetase, EC 6.1.1, 6.1.1.17, 6.1.1.24
   ATP + L-glutamate(1-) + tRNA (Glu) => AMP + L-Glutamyl-tRNA(Glu) + Diphosphate  (cytosol)
   Genes: 6666666.58860.peg.4221
Subsystem: tRNA Charging

1. GTP Cyclohydrolase I, EC 3.5.4.16
   GTP + H2O => 7,8-dihydroneopterin 3-triphosphate(4-) + Formate + H+  (cytosol)
   Genes: 6666666.58860.peg.3909
Subsystem: Tetrahydrobiopterin metabolism

1. isochorismatase, EC 3.3.2.1
   H2O + Isochorismate => 2,3-Dihydro-2,3-dihydroxybenzoate + pyruvate  (cytosol)
   Genes: 6666666.58860.peg.3493
Subsystem: Biosynthesis of siderophore group nonribosomal peptides

1. Isopentenyl-Diphosphate D-Isomerase, EC 5.3.3.2
   Isopentenyl diphosphate <=> Dimethylallyl diphosphate  (cytosol)
   Genes: 6666666.58860.peg.3835
Subsystem: Squalene and cholesterol synthesis

1. Ammonia-forming cytochrome c nitrite reductase, periplasmic (Menaquinol)
   2 H+ [extracellular space] + 3 Menaquinol 8 [cytosol] + Nitrite [extracellular space] => 2 H2O [extracellular space] + 3 Menaquinone 8 [cytosol] + Ammonium [extracellular space]
   Genes: BF0360 and BF0361 and BF0362 and BF0363
Subsystem: Nitrogen metabolism

1. phosphonoacetaldehyde hydrolase
   H2O + Phosphonoacetaldehyde => acetaldehyde + phosphate  (cytosol)
   Genes: 6666666.58860.peg.3654
Subsystem: Aminophosphonate metabolism

1. NADPH protein-disulfide oxidoreductase
   NADP+ + Protein dithiol <=> H+ + NADPH + Protein disulfide  (cytosol)
   Genes: 6666666.58860.peg.3146
2. Peptide-methionine thioredoxin-disulfide S-oxidoreductase
   H2O + Peptide-L-methionine + Oxidized thioredoxin <=> Peptide-L-methionine (R)-S-oxide + Reduced thioredoxin  (cytosol)
   Genes: 6666666.58860.peg.3534
Subsystem: Others

1. RE1944, EC 2.7.7.63, 6.3.1.20
   ATP + Lipoate <=> lipoyl-AMP(1-) + Diphosphate  (cytosol)
   Genes: 6666666.58860.peg.1623
Subsystem: Lipoate metabolism